Cardiolipin Biosynthesis CL(22:5(7Z,10Z,13Z,16Z,19Z)/18:2(9Z,12Z)/20:5(5Z,8Z,11Z,14Z,17Z)/18:0) (SMP0243546)

Organism: Homo sapiens
Category: Metabolite Pathway / Metabolic

Summary:
Cardiolipin (CL) is an important component of the inner mitochondrial membrane where it constitutes about 20% of the total lipid composition. It is essential for the optimal function of numerous enzymes that are involved in mitochondrial energy metabolism (Wikipedia). Cardiolipin biosynthesis occurs mainly in the mitochondria, but there also exists an alternative synthesis route for CDP-diacylglycerol that takes place in the endoplasmic reticulum. This second route may supplement this pathway. All membrane-localized enzymes are coloured dark green in the image. First, dihydroxyacetone phosphate (or glycerone phosphate) from glycolysis is used by the cytosolic enzyme glycerol-3-phosphate dehydrogenase [NAD(+)] to synthesize sn-glycerol 3-phosphate. Second, the mitochondrial outer membrane enzyme glycerol-3-phosphate acyltransferase esterifies an acyl-group to the sn-1 position of sn-glycerol 3-phosphate to form 1-acyl-sn-glycerol 3-phosphate (lysophosphatidic acid or LPA). Third, the enzyme 1-acyl-sn-glycerol-3-phosphate acyltransferase converts LPA into phosphatidic acid (PA or 1,2-diacyl-sn-glycerol 3-phosphate) by esterifying an acyl-group to the sn-2 position of the glycerol backbone. PA is then transferred to the inner mitochondrial membrane to continue cardiolipin synthesis. Fourth, magnesium-dependent phosphatidate cytidylyltransferase catalyzes the conversion of PA into CDP-diacylglycerol. Fifth, CDP-diacylglycerol--glycerol-3-phosphate 3-phosphatidyltransferase synthesizes phosphatidylglycerophosphate (PGP). Sixth, phosphatidylglycerophosphatase and protein-tyrosine phosphatase dephosphorylates PGP to form phosphatidylglycerol (PG). Last, cardiolipin synthase catalyzes the synthesis of cardiolipin by transferring a phosphatidyl group from a second CDP-diacylglycerol to PG. It requires a divalent metal cation cofactor.

Proteins:
Glycerol-3-phosphate dehydrogenase [NAD(+)], cytoplasmic (GPD1, P21695); 1-Acyl-sn-glycerol-3-phosphate acyltransferase epsilon (AGPAT5, Q9NUQ2); Phosphatidate cytidylyltransferase 2 (CDS2, O95674); CDP-diacylglycerol--glycerol-3-phosphate 3-phosphatidyltransferase, mitochondrial (PGS1, Q32NB8); Phosphatidylglycerophosphatase and protein-tyrosine phosphatase 1 (PTPMT1, Q8WUK0); Cardiolipin synthase (CRLS1, Q9UJA2); Glycerol-3-phosphate acyltransferase

Genes in the diagram:
GPAM

Metabolites:
CDP-DG(22:5(7Z,10Z,13Z,16Z,19Z)/18:2(9Z,12Z)); Clupanodonoyl-CoA; Coenzyme A; Cytidine monophosphate; Cytidine triphosphate; Dihydroxyacetone phosphate; Glycerol 3-phosphate; Hydrogen Ion; Linoleoyl-CoA; LysoPA(22:5(7Z,10Z,13Z,16Z,19Z)/0:0); NAD; NADH; PA(22:5(7Z,10Z,13Z,16Z,19Z)/18:2(9Z,12Z)); PG(16:0/16:0); PGP(22:5(7Z,10Z,13Z,16Z,19Z)/18:2(9Z,12Z)); Phosphate; Pyrophosphate; Water

Reactions among these elements:
1. Dihydroxyacetone phosphate + NADH => Glycerol 3-phosphate + NAD; enzyme: Glycerol-3-phosphate dehydrogenase [NAD(+)], cytoplasmic (GPD1)
2. Clupanodonoyl-CoA + Glycerol 3-phosphate => Coenzyme A + LysoPA(22:5(7Z,10Z,13Z,16Z,19Z)/0:0); enzyme: Glycerol-3-phosphate acyltransferase (GPAM)
3. LysoPA(22:5(7Z,10Z,13Z,16Z,19Z)/0:0) + Linoleoyl-CoA => PA(22:5(7Z,10Z,13Z,16Z,19Z)/18:2(9Z,12Z)) + Coenzyme A; enzyme: 1-Acyl-sn-glycerol-3-phosphate acyltransferase epsilon (AGPAT5)
4. Cytidine triphosphate + PA(22:5(7Z,10Z,13Z,16Z,19Z)/18:2(9Z,12Z)) => Pyrophosphate + CDP-DG(22:5(7Z,10Z,13Z,16Z,19Z)/18:2(9Z,12Z)); enzyme: Phosphatidate cytidylyltransferase 2 (CDS2)
5. CDP-DG(22:5(7Z,10Z,13Z,16Z,19Z)/18:2(9Z,12Z)) + Glycerol 3-phosphate => PGP(22:5(7Z,10Z,13Z,16Z,19Z)/18:2(9Z,12Z)) + Cytidine monophosphate; enzyme: CDP-diacylglycerol--glycerol-3-phosphate 3-phosphatidyltransferase, mitochondrial (PGS1)

References:
PMID 16678169, PMID 21173190, PMID 22409430, PMID 16460752, PMID 24549054, PMID 7772607, PMID 14702039, PMID 17974005